One subsystem of AGORA 1.03 Moraxella catarrhalis RH4, a genome-scale metabolic model of Moraxella catarrhalis RH4: 14 reactions and 12 genes.

reaction | equation | compartment | EC | gene rule | PMID
Erythrose 4-phosphate dehydrogenase | D-Erythrose 4-phosphate + H2O + NAD+ <=> 4-Phospho-D-erythronate + 2 H+ + NADH | cytosol | 1.2.1.72 | 749219.3.peg.663 | -
Erythronate 4-phosphate (4per) dehydrogenase | 4-Phospho-D-erythronate + NAD+ <=> H+ + NADH + 2-Oxo-3-hydroxy-4-phosphobutanoate | cytosol | 1.1.1.290 | 749219.3.peg.1520 or 749219.3.peg.264 or 749219.3.peg.410 | -
O-Phospho-4-hydroxy-L-threonine:2-oxoglutarate aminotransferase | L-glutamate(1-) + 2-Oxo-3-hydroxy-4-phosphobutanoate <=> 2-Oxoglutarate + O-Phospho-4-hydroxy-L-threonine | cytosol | 2.6.1.52 | 749219.3.peg.1029 | -
4-Hydroxy-L-threonine synthase | H2O + O-Phospho-4-hydroxy-L-threonine => 4-Hydroxy-L-threonine + phosphate | cytosol | 4.2.3, 4.2.3.1 | g.3162.peg.65 | -
Pyridoxine 5-phosphate synthase | 1-deoxy-D-xylulose 5-phosphate + NAD+ + O-Phospho-4-hydroxy-L-threonine => CO2 + 2 H2O + H+ + NADH + Pyridoxine 5-phosphate + phosphate | cytosol | - | 749219.3.peg.1685 | -
Pyridoxine 5-Phosphate Oxidase | O2 + Pyridoxine 5-phosphate => Hydrogen peroxide + Pyridoxal 5-phosphate | cytosol | - | g.3162.peg.1178 | -
pyridoxine 5-phosphate oxidase (anaerboic | NAD+ + Pyridoxine 5-phosphate => H+ + NADH + Pyridoxal 5-phosphate | cytosol | - | 749219.3.peg.703 | -
NAD-dependent threonine 4-phosphate dehydrogenase | NAD+ + O-Phospho-4-hydroxy-L-threonine <=> 2-Amino-3-oxo-4-phosphonooxybutyrate + H+ + NADH | cytosol | - | g.3162.peg.218 or g.3162.peg.218 | -
4-hydroxythreonine-4-phosphate dehydrogenase | 2-Amino-3-oxo-4-phosphonooxybutyrate + H+ => 3-Amino-2-oxopropyl phosphate + CO2 | cytosol | - | g.3162.peg.218 | -
pyridoxine 5-phosphate synthase | 3-Amino-2-oxopropyl phosphate + 1-deoxy-D-xylulose 5-phosphate => 2 H2O + H+ + Pyridoxine 5-phosphate + phosphate | cytosol | - | g.3162.peg.170 | -
Pyridoxamine Kinase | ATP + Pyridoxamine => ADP + H+ + Pyridoxamine 5-phosphate | cytosol | 2.7.1.35 | g.3162.peg.701 | -
Pyridoxamine 5-Phosphate Oxidase | H2O + O2 + Pyridoxamine 5-phosphate => Hydrogen peroxide + Ammonium + Pyridoxal 5-phosphate | cytosol | - | 749219.3.peg.703 | -
Pyridoxal Kinase | ATP + Pyridoxal => ADP + H+ + Pyridoxal 5-phosphate | cytosol | 2.7.1.35 | g.3162.peg.701 | -
Pyridoxine Kinase | ATP + Pyridoxine => ADP + H+ + Pyridoxine 5-phosphate | cytosol | 2.7.1.35 | g.3162.peg.701 | -

Genes: g.3162.peg.65, g.3162.peg.218, 749219.3.peg.663, 749219.3.peg.1029, g.3162.peg.1178, 749219.3.peg.703, 749219.3.peg.1685, g.3162.peg.170, 749219.3.peg.1520, 749219.3.peg.264, 749219.3.peg.410, g.3162.peg.701

Subsystem: Vitamin B6 metabolism